Reactions with no subsystem in an organism or community that the file does not name (part 3 of 6)
Subsystem of model_updatedBiggDatabase (BioSystemsUM/bit-analysis), a genome-scale metabolic model of an organism or community that the file does not name. It holds 855 reactions and 391 genes.

261. atp c+r5p c⇌amp c+h c+prpp c (PRPPS__cytop), EC 2.7.6.1
   r5p c Alpha-D-Ribose 5-phosphate + atp c ATP C10H12N5O13P3 ⇌ amp c AMP C10H12N5O7P + h c H+ + prpp c 5-Phospho-alpha-D-ribose 1-diphosphate  (cytosol)
   Genes: WP_106693466 or WP_011680761

262. h c+nadph c+3oxhacp c→nadp c+3hhacp c (HHYR2__cytop)
   3oxhacp c 3 Oxohexanoyl acyl carrier protein + h c H+ + nadph c Nicotinamide adenine dinucleotide phosphate - reduced → nadp c Nicotinamide adenine dinucleotide phosphate + 3hhacp c 3 Hydroxyhexanoyl acp  (cytosol)
   Genes: WP_014621930

263. 3hhacp c→h2o c+2theacp c (HHYHL2__cytop)
   3hhacp c 3 Hydroxyhexanoyl acp → 2theacp c Trans Hex 2 enoyl acp + h2o c H2O H2O  (cytosol)
   Genes: WP_011227545

264. 3dhsk c+h c+nadph c⇌nadp c+skm c (SHK3Dr__cytop), EC 1.1.1.282, 1.1.1.25
   3dhsk c 3-Dehydroshikimate + h c H+ + nadph c Nicotinamide adenine dinucleotide phosphate - reduced ⇌ nadp c Nicotinamide adenine dinucleotide phosphate + skm c Shikimate  (cytosol)
   Genes: WP_011225454

265. dhf c+h c+nadph c⇌nadp c+thf c (DHFR__cytop), EC 1.5.1.3
   h c H+ + nadph c Nicotinamide adenine dinucleotide phosphate - reduced + dhf c 7,8-Dihydrofolate ⇌ nadp c Nicotinamide adenine dinucleotide phosphate + thf c 5,6,7,8-Tetrahydrofolate  (cytosol)
   Genes: WP_014621024

266. h c+nadph c+9m3odACP c⇌nadp c+9m3hdACP c (9M3OXPA__cytop)
   h c H+ + nadph c Nicotinamide adenine dinucleotide phosphate - reduced + 9m3odACP c 9-methyl-3-oxo-decanoyl-ACP ⇌ 9m3hdACP c 9-methyl-3-hydroxy-decanoyl-ACP + nadp c Nicotinamide adenine dinucleotide phosphate  (cytosol)
   Genes: WP_014621930

267. 9m3hdACP c⇌h2o c+9mtd2eACP c (9M3HDL__cytop)
   9m3hdACP c 9-methyl-3-hydroxy-decanoyl-ACP ⇌ 9mtd2eACP c 9-methyl-trans-dec-2-enoyl-ACP + h2o c H2O H2O  (cytosol)
   Genes: WP_011227545

268. 4abutn c+h2o c+nadp c⇌4abut c+2.0h c+nadph c (4ABUTD__cytop), EC 1.2.1.3
   nadp c Nicotinamide adenine dinucleotide phosphate + 4abutn c 4-Aminobutanal + h2o c H2O H2O ⇌ 4abut c 4-Aminobutanoate + 2 h c H+ + nadph c Nicotinamide adenine dinucleotide phosphate - reduced  (cytosol)
   Genes: WP_014622019

269. 4abut c+akg c→glu L c+sucsal c (ABTA__cytop), EC 2.6.1.19
   4abut c 4-Aminobutanoate + akg c 2-Oxoglutarate → sucsal c Succinic semialdehyde + glu L c L-Glutamate  (cytosol)
   Genes: WP_014621363

270. acorn c+glu L c⇌acglu c+orn L c (ORNTAC_1__cytop), EC 2.3.1.35
   glu L c L-Glutamate + acorn c N2-Acetyl-L-ornithine ⇌ acglu c N-Acetyl-L-glutamate + orn__L_c_L Ornithine C5H13N2O2  (cytosol)
   Genes: WP_014607954

271. acglu c+atp c→acg5p c+adp c (ACGK__cytop), EC 2.7.2.8
   acglu c N-Acetyl-L-glutamate + atp c ATP C10H12N5O13P3 → adp c ADP C10H12N5O10P2 + acg5p c N-Acetyl-L-glutamyl 5-phosphate  (cytosol)
   Genes: WP_014621772

272. acorn c+glu L c⇌acglu c+orn c (ORNTAC__cytop), EC 2.3.1.35
   glu L c L-Glutamate + acorn c N2-Acetyl-L-ornithine ⇌ acglu c N-Acetyl-L-glutamate + orn c Ornithine  (cytosol)
   Genes: WP_014607954

273. h c+orn c→co2 c+ptrc c (ORNDC__cytop), EC 4.1.1.17
   h c H+ + orn c Ornithine → co2 c CO2 CO2 + ptrc c Putrescine  (cytosol)
   Genes: WP_014621549 or WP_014621046

274. cbp c+orn c⇌citr L c+h c+pi c (OCBT__cytop), EC 2.1.3.3
   orn c Ornithine + cbp c Carbamoyl phosphate ⇌ pi c Phosphate + h c H+ + citr L c L-Citrulline  (cytosol)
   Genes: WP_014608313

275. cbp c+orn L c⇌citr L c+h c+pi c (OCBT_1__cytop), EC 2.1.3.3
   orn__L_c_L Ornithine C5H13N2O2 + cbp c Carbamoyl phosphate ⇌ pi c Phosphate + h c H+ + citr L c L-Citrulline  (cytosol)
   Genes: WP_014608313

276. asp L c+atp c+citr L c→amp c+argsuc c+h c+ppi c (ARGSS__cytop), EC 6.3.4.5
   citr L c L-Citrulline + asp L c L-Aspartate + atp c ATP C10H12N5O13P3 → amp c AMP C10H12N5O7P + argsuc c N(omega)-(L-Arginino)succinate + h c H+ + ppi c Diphosphate  (cytosol)
   Genes: WP_024704313

277. argsuc c⇌arg L c+fum c (ARGSL__cytop), EC 4.3.2.1
   argsuc c N(omega)-(L-Arginino)succinate ⇌ arg L c L-Arginine + fum c Fumarate  (cytosol)
   Genes: WP_014621568

278. arg L c+atp c+trnaarg c→amp c+argtrna c+ppi c (ARGTRS__cytop), EC 6.1.1.19
   trnaarg c TRNA(Arg) + arg L c L-Arginine + atp c ATP C10H12N5O13P3 → amp c AMP C10H12N5O7P + argtrna c L-Arginyl-tRNA(Arg) + ppi c Diphosphate  (cytosol)
   Genes: WP_011681062

279. dcamp c⇌amp c+fum c (ADSL1r__cytop), EC 4.3.2.2
   dcamp c N6-(1,2-Dicarboxyethyl)-AMP ⇌ amp c AMP C10H12N5O7P + fum c Fumarate  (cytosol)
   Genes: WP_002952714 or WP_014621568

280. 25aics c⇌aicar c+fum c (ADSL2r__cytop), EC 4.3.2.2
   25aics c (S)-2-[5-Amino-1-(5-phospho-D-ribosyl)imidazole-4-carboxamido]succinate ⇌ aicar c 5-Amino-1-(5-Phospho-D-ribosyl)imidazole-4-carboxamide + fum c Fumarate  (cytosol)
   Genes: WP_002952714 or WP_014621568

281. 10fthf c+aicar c⇌fprica c+thf c (AICART__cytop), EC 2.1.2.3
   aicar c 5-Amino-1-(5-Phospho-D-ribosyl)imidazole-4-carboxamide + 10fthf c 10-Formyltetrahydrofolate ⇌ thf c 5,6,7,8-Tetrahydrofolate + fprica c 5-Formamido-1-(5-phospho-D-ribosyl)imidazole-4-carboxamide  (cytosol)
   Genes: WP_014621221

282. h2o c+imp c⇌fprica c (IMPC__cytop), EC 3.5.4.10, 2.1.2.3
   imp c IMP C10H11N4O8P + h2o c H2O H2O ⇌ fprica c 5-Formamido-1-(5-phospho-D-ribosyl)imidazole-4-carboxamide  (cytosol)
   Genes: WP_014621221

283. ser L c+thf c⇌gly c+h2o c+mlthf c (GHMT2r__cytop), EC 2.1.2.1
   thf c 5,6,7,8-Tetrahydrofolate + ser L c L-Serine ⇌ gly c Glycine + mlthf c 5,10-Methylenetetrahydrofolate + h2o c H2O H2O  (cytosol)
   Genes: WP_011681342 or WP_014621357

284. h2o c+gly met c⇌gly c+met L c (AMPEP9__cytop)
   gly met c Gly-Met + h2o c H2O H2O ⇌ gly c Glycine + met L c L-Methionine  (cytosol)
   Genes: WP_011680588

285. h2o c+gly asn L c⇌asn L c+gly c (AMPEP1__cytop)
   gly asn L c Gly asn L C6H11N3O4 + h2o c H2O H2O ⇌ gly c Glycine + asn L c L-Asparagine  (cytosol)
   Genes: WP_011680588

286. asn L c+atp c+trnaasn c→amp c+asntrna c+ppi c (ASNTRS__cytop), EC 6.1.1.22
   trnaasn c TRNA Asn C10H17O10PR2 + asn L c L-Asparagine + atp c ATP C10H12N5O13P3 → amp c AMP C10H12N5O7P + asntrna c L-Asparaginyl-tRNA(Asn) + ppi c Diphosphate  (cytosol)
   Genes: WP_014621515 or WP_014621319

287. asn L c+h2o c→asp L c+nh4 c (ASNN__cytop), EC 3.5.1.38, 3.5.1.1, 3.5.5.4
   asn L c L-Asparagine + h2o c H2O H2O → asp L c L-Aspartate + nh4 c Ammonium  (cytosol)
   Genes: WP_014621783

288. asp L c+cbp c→cbasp c+h c+pi c (ASPCT__cytop), EC 2.1.3.2
   asp L c L-Aspartate + cbp c Carbamoyl phosphate → pi c Phosphate + h c H+ + cbasp c N-Carbamoyl-L-aspartate  (cytosol)
   Genes: WP_014621845

289. h c+2.0pyr c→alac S c+co2 c (ACLS__cytop), EC 2.2.1.6
   h c H+ + 2 pyr c Pyruvate → co2 c CO2 CO2 + alac S c (S)-2-Acetolactate  (cytosol)
   Genes: (WP_011680651 and WP_004197296 and WP_014621367) or WP_011680651 or WP_002950526 or WP_004197296 or WP_014621367

290. alac S c+thmpp c⇌pyr c+hethmpp c (ACLS_b__cytop)
   thmpp c Thiamine diphosphate + alac S c (S)-2-Acetolactate ⇌ hethmpp_c_Hydroxy ethyl Thiamin diphosphate + pyr c Pyruvate  (cytosol)
   Genes: WP_011680651 or WP_004197296

291. lpam c+hethmpp c⇌thmpp c+adhlam c (ACLS_d__cytop)
   hethmpp_c_Hydroxy ethyl Thiamin diphosphate + lpam_c_Lipoamide C8H15NOS2 ⇌ adhlam c S-Acetyldihydrolipoamide + thmpp c Thiamine diphosphate  (cytosol)
   Genes: WP_014621373 and WP_011681081

292. h c+pyr c+thmpp c→co2 c+hethmpp c (ACLS_a__cytop)
   h c H+ + pyr c Pyruvate + thmpp c Thiamine diphosphate → co2 c CO2 CO2 + hethmpp_c_Hydroxy ethyl Thiamin diphosphate  (cytosol)
   Genes: WP_014621373 and WP_011681081

293. h2o c+thmpp c→ppi c+thmmp c (THPPP__cytop)
   thmpp c Thiamine diphosphate + h2o c H2O H2O → thmmp c Thiamin monophosphate + ppi c Diphosphate  (cytosol)
   Genes: WP_155105334

294. atp c+thmmp c→adp c+thmpp c (TMPK__cytop), EC 2.7.4.16
   thmmp c Thiamin monophosphate + atp c ATP C10H12N5O13P3 → adp c ADP C10H12N5O10P2 + thmpp c Thiamine diphosphate  (cytosol)

295. h2o c+thmmp c→ppi c+thm c (THMPP__cytop)
   thmmp c Thiamin monophosphate + h2o c H2O H2O → ppi c Diphosphate + thm c Thiamin  (cytosol)
   Genes: WP_155105334

296. atp c+thm c→amp c+h c+thmpp c (TMDPK__cytop), EC 2.7.6.2
   atp c ATP C10H12N5O13P3 + thm c Thiamin → amp c AMP C10H12N5O7P + h c H+ + thmpp c Thiamine diphosphate  (cytosol)
   Genes: WP_014621050

297. h c+malACP c+6moACP c→ACP c+co2 c+8m3odACP c (6MOAMCA__cytop)
   h c H+ + malACP c Malonyl-[acyl-carrier protein] + 6moACP c 6-methyl-octanoyl-ACP → co2 c CO2 CO2 + ACP c Acyl carrier protein + 8m3odACP c 8-methyl-3-oxo-decanoyl-ACP  (cytosol)
   Genes: WP_011681314 and WP_011226161

298. dcaACP c+3.0h c+malACP c+2.0nadph c→ACP c+co2 c+ddcaACP c+h2o c+2.0nadp c (FASC120ACP__cytop)
   3 h c H+ + 2 nadph c Nicotinamide adenine dinucleotide phosphate - reduced + malACP c Malonyl-[acyl-carrier protein] + dcaACP c Decanoyl-ACP (n-C10:0ACP) → co2 c CO2 CO2 + ACP c Acyl carrier protein + 2 nadp c Nicotinamide adenine dinucleotide phosphate + h2o c H2O H2O + ddcaACP c Dodecanoyl-ACP (n-C12:0ACP)  (cytosol)
   Genes: (WP_014621118 and WP_014621930 and WP_011227545) or (WP_002946490 and WP_041828975 and WP_011226161 and WP_014621930)

299. ddcaACP c+2.0h c+malACP c+nadph c→3hmrsACP c+ACP c+co2 c+nadp c (KAS16__cytop)
   2 h c H+ + nadph c Nicotinamide adenine dinucleotide phosphate - reduced + malACP c Malonyl-[acyl-carrier protein] + ddcaACP c Dodecanoyl-ACP (n-C12:0ACP) → co2 c CO2 CO2 + ACP c Acyl carrier protein + nadp c Nicotinamide adenine dinucleotide phosphate + 3hmrsACP c (R)-3-Hydroxytetradecanoyl-[acyl-carrier protein]  (cytosol)
   Genes: WP_011681314 and WP_011226161 and WP_014621930

300. h c+nadph c+7me3oxoacp c⇌nadp c+7m3hoACP c (7M3ODO__cytop)
   h c H+ + nadph c Nicotinamide adenine dinucleotide phosphate - reduced + 7me3oxoacp c 7-methyl-3-oxo-octanoyl-ACP ⇌ 7m3hoACP c 7-methyl-3-hydroxy-octanoyl-ACP + nadp c Nicotinamide adenine dinucleotide phosphate  (cytosol)
   Genes: WP_014621930

301. 7m3hoACP c⇌h2o c+7mto2eACP c (7M3HOACPL__cytop)
   7m3hoACP c 7-methyl-3-hydroxy-octanoyl-ACP ⇌ 7mto2eACP c 7-methyl-trans-oct-2-enoyl-ACP + h2o c H2O H2O  (cytosol)
   Genes: WP_011227545

302. 3ohexACP c+h c+nadph c⇌3hhexACP c+nadp c (3OAR60__cytop), EC 1.1.1.100, 2.3.1.86, 2.3.1.85
   3ohexACP c 3-Oxohexanoyl-[acyl-carrier protein] + h c H+ + nadph c Nicotinamide adenine dinucleotide phosphate - reduced ⇌ nadp c Nicotinamide adenine dinucleotide phosphate + 3hhexACP c (R)-3-Hydroxyhexanoyl-[acyl-carrier protein]  (cytosol)
   Genes: WP_014621930

303. 3hhexACP c→h2o c+thex2eACP c (3HAD60__cytop), EC 2.3.1.86, 2.3.1.85, 4.2.1.59, 4.2.1.58
   3hhexACP c (R)-3-Hydroxyhexanoyl-[acyl-carrier protein] → h2o c H2O H2O + thex2eACP c Trans-Hex-2-enoyl-[acyl-carrier protein]  (cytosol)
   Genes: WP_011227545

304. ddcaACP c+h c+malACP c→3omrsACP c+ACP c+co2 c (3OAS140__cytop), EC 2.3.1.86
   h c H+ + malACP c Malonyl-[acyl-carrier protein] + ddcaACP c Dodecanoyl-ACP (n-C12:0ACP) → co2 c CO2 CO2 + ACP c Acyl carrier protein + 3omrsACP c 3-Oxotetradecanoyl-[acyl-carrier protein]  (cytosol)
   Genes: WP_011226161

305. ddcaACP c+2.0h c+malACP c+nadph c→ACP c+co2 c+h2o c+nadp c+tdeACP c (FASC141ACP__cytop)
   2 h c H+ + nadph c Nicotinamide adenine dinucleotide phosphate - reduced + malACP c Malonyl-[acyl-carrier protein] + ddcaACP c Dodecanoyl-ACP (n-C12:0ACP) → co2 c CO2 CO2 + ACP c Acyl carrier protein + nadp c Nicotinamide adenine dinucleotide phosphate + tdeACP c Cis-tetradec-7-enoyl-[acyl-carrier protein] (n-C14:1) + h2o c H2O H2O  (cytosol)
   Genes: (WP_014621118 and WP_014621930 and WP_011227545) or (WP_002946490 and WP_041828975 and WP_011226161 and WP_014621930)

306. ddcaACP c+3.0h c+malACP c+2.0nadph c→ACP c+co2 c+h2o c+myrsACP c+2.0nadp c (FASC140ACP__cytop)
   3 h c H+ + 2 nadph c Nicotinamide adenine dinucleotide phosphate - reduced + malACP c Malonyl-[acyl-carrier protein] + ddcaACP c Dodecanoyl-ACP (n-C12:0ACP) → co2 c CO2 CO2 + ACP c Acyl carrier protein + 2 nadp c Nicotinamide adenine dinucleotide phosphate + h2o c H2O H2O + myrsACP c Myristoyl-ACP (n-C14:0ACP)  (cytosol)
   Genes: (WP_014621118 and WP_014621930 and WP_011227545) or (WP_002946490 and WP_041828975 and WP_011226161 and WP_014621930)

307. 0.00202347227843myrsACP c+0.42290570619212methedec c+0.0066774585188212mtACP c+0.089842169162313mtdACP c+0.18545123431814mhdACP c+0.017503035208414mpACP c+0.079724807770115mhdACP c+0.057668959935216mhdACP c+0.010724403075716mpACP c+0.036220153783917mhdACP c+0.012950222582hedACP c+0.0447187373533octACP c+0.0335896398219vegACP c→acACP MRSA c (acACPF__cytop)
   0.057669 16mhdACP c 16-methyl-hexa-decanoyl-ACP + 0.422906 12methedec c 12methedecACP c + 0.185451 14mhdACP c 14-methyl-hexa-decanoyl-ACP + 0.0107244 16mpACP c 16-methyl-pentadecanoyl-ACP + 0.00667746 12mtACP c 12-methyl-tridecanoyl-ACP + 0.0129502 hedACP c Hexadecanoyl-acp + 0.0335896 vegACP c Veganoyl-ACP + 0.00202347 myrsACP c Myristoyl-ACP (n-C14:0ACP) + 0.0797248 15mhdACP c 15-methyl-hexa-decanoyl-ACP + 0.017503 14mpACP c 14-methyl-pentadecanoyl-ACP + 0.0362202 17mhdACP c 17-methyl-hexa-decanoyl-ACP + 0.0898422 13mtdACP c 13-methyl-tetra-decanoyl-ACP + 0.0447187 octACP c Octodecanoyl-ACP → acACP MRSA c Average acyl ACP molecule  (cytosol)

308. 0.114pi c+acACP MRSA c→0.114ACP c+act c (PAT__cytop)
   0.114 pi c Phosphate + acACP MRSA c Average acyl ACP molecule → 0.114 ACP c Acyl carrier protein + act c Average acetyl-PO4- molecule  (cytosol)
   Genes: WP_014621572

309. glyc3p c+myrsACP c→1tdecg3p c+ACP c (G3PAT140__cytop), EC 2.3.1.15
   glyc3p c Glycerol 3-phosphate + myrsACP c Myristoyl-ACP (n-C14:0ACP) → ACP c Acyl carrier protein + 1tdecg3p c 1-tetradecanoyl-sn-glycerol 3-phosphate  (cytosol)

310. myrsACP c+palmACP c→ACP c+dmosACP c (FASC300__cytop)
   palmACP c Palmitoyl-ACP (n-C16:0ACP) + myrsACP c Myristoyl-ACP (n-C14:0ACP) → ACP c Acyl carrier protein + dmosACP c 13,14-Dimethyloctacosanedioic acid ACP (C30:0 ACP)  (cytosol)

311. 3.0h c+malACP c+myrsACP c+2.0nadph c→ACP c+co2 c+h2o c+2.0nadp c+palmACP c (FASC160ACP__cytop)
   3 h c H+ + 2 nadph c Nicotinamide adenine dinucleotide phosphate - reduced + malACP c Malonyl-[acyl-carrier protein] + myrsACP c Myristoyl-ACP (n-C14:0ACP) → co2 c CO2 CO2 + ACP c Acyl carrier protein + 2 nadp c Nicotinamide adenine dinucleotide phosphate + palmACP c Palmitoyl-ACP (n-C16:0ACP) + h2o c H2O H2O  (cytosol)
   Genes: (WP_014621118 and WP_014621930 and WP_011227545) or (WP_002946490 and WP_041828975 and WP_011226161 and WP_014621930)

312. 2.0h c+malACP c+nadph c+palmACP c→ACP c+co2 c+h2o c+nadp c+octeACP c (FASC181ACP__cytop)
   2 h c H+ + nadph c Nicotinamide adenine dinucleotide phosphate - reduced + malACP c Malonyl-[acyl-carrier protein] + palmACP c Palmitoyl-ACP (n-C16:0ACP) → co2 c CO2 CO2 + ACP c Acyl carrier protein + nadp c Nicotinamide adenine dinucleotide phosphate + octeACP c Cis-octadec-11-enoyl-[acyl-carrier protein] (n-C18:1) + h2o c H2O H2O  (cytosol)
   Genes: (WP_014621118 and WP_014621930 and WP_011227545) or (WP_002946490 and WP_041828975 and WP_011226161 and WP_014621930)

313. 2.0palmACP c→ACP c+dmtaACP c (FASC320__cytop)
   2 palmACP c Palmitoyl-ACP (n-C16:0ACP) → dmtaACP c 15,16-Dimethyltriacontanedioic acid ACP (C32:0 ACP) + ACP c Acyl carrier protein  (cytosol)

314. glyc c+2.0palmACP c+2.0udpg c→2.0ACP c+2.0h c+2.0udp c+TM GL2 c (TM_GL2__cytop)
   glyc c Glycerol + 2 udpg c UDPglucose + 2 palmACP c Palmitoyl-ACP (n-C16:0ACP) → 2 h c H+ + TM GL2 c Thermotoga maritima glycolipid 2 + 2 ACP c Acyl carrier protein + 2 udp c UDP C9H11N2O12P2  (cytosol)

315. h c+malACP c+10muACP c→ACP c+co2 c+12m3otACP c (10MUAM__cytop)
   h c H+ + malACP c Malonyl-[acyl-carrier protein] + 10muACP c 10-methyl-undecanoyl-ACP → 12m3otACP c 12-methyl-3-oxo-tridecanoyl-ACP + co2 c CO2 CO2 + ACP c Acyl carrier protein  (cytosol)
   Genes: WP_011681314 and WP_011226161

316. 7.0h c+5.0nadph c+4.0o2 c+pheme c→fald c+fe2 c+4.0h2o c+5.0nadp c+obiliverd c (HOXG_2__cytop)
   pheme c Protoheme C34H30FeN4O4 + 7 h c H+ + 5 nadph c Nicotinamide adenine dinucleotide phosphate - reduced + 4 o2 c O2 O2 → obiliverd c 5-oxo-delta-bilirubin + fald c Formaldehyde + 5 nadp c Nicotinamide adenine dinucleotide phosphate + fe2 c Fe2+ mitochondria + 4 h2o c H2O H2O  (cytosol)

317. fe2 c+cpp3 c→2.0h c+fecpp3 c (CPP3FC__cytop)
   cpp3 c Coproporphyrin III + fe2 c Fe2+ mitochondria → 2 h c H+ + fecpp3 c Fe-Coproporphyrin III  (cytosol)
   Genes: WP_011226154

318. h c+malACP c+12mtACP c→ACP c+co2 c+14m3opACP c (12MTACPM__cytop)
   h c H+ + malACP c Malonyl-[acyl-carrier protein] + 12mtACP c 12-methyl-tridecanoyl-ACP → co2 c CO2 CO2 + ACP c Acyl carrier protein + 14m3opACP c 14-methyl-3-oxo-pentadecanoyl-ACP  (cytosol)
   Genes: WP_011681314 and WP_011226161

319. 4mop c+h c+nadh c⇌nad c+2hxic L c (2HXICDH__cytop)
   h c H+ + nadh c Nicotinamide adenine dinucleotide - reduced + 4mop c 4-Methyl-2-oxopentanoate ⇌ nad c Nicotinamide adenine dinucleotide + 2hxic L c L 2 hydroxyisocaproate  (cytosol)
   Genes: WP_014621967

320. aacald c+h2o c+nad c→gly c+2.0h c+nadh c (ALDD31__cytop)
   nad c Nicotinamide adenine dinucleotide + h2o c H2O H2O + aacald c Aminoacetaldehyde → 2 h c H+ + nadh c Nicotinamide adenine dinucleotide - reduced + gly c Glycine  (cytosol)
   Genes: WP_014622019

321. h2o c+gly cys c⇌cys L c+gly c (GLYCYSAP__cytop)
   h2o c H2O H2O + gly cys c Gly-Cys ⇌ gly c Glycine + cys L c L-Cysteine  (cytosol)
   Genes: WP_011680588

322. cys L c+sufse c→ala L c+sufsesh c (SCYSDS__cytop)
   sufse c SufSE sulfur acceptor complex + cys L c L-Cysteine → ala L c L-Alanine + sufsesh c SufSE with bound sulfur  (cytosol)
   Genes: WP_014607907 and WP_002885174 and WP_041829019

323. ala L c⇌ala D c (ALAR__cytop), EC 5.1.1.1
   ala L c L-Alanine ⇌ ala D c D-Alanine  (cytosol)
   Genes: WP_011225326

324. 2.0ala D c+atp c⇌adp c+alaala c+h c+pi c (ALAALAr__cytop), EC 6.3.2.4
   2 ala D c D-Alanine + atp c ATP C10H12N5O13P3 ⇌ pi c Phosphate + adp c ADP C10H12N5O10P2 + h c H+ + alaala c D-Alanyl-D-alanine  (cytosol)
   Genes: WP_011226127

325. alaala c+atp c+uAgl c→adp c+pi c+uAgla c (UGLDDS1__cytop), EC 6.3.2.10
   alaala c D-Alanyl-D-alanine + uAgl c UDP-N-acetylmuramoyl-L-alanyl-D-glutamyl-L-lysine + atp c ATP C10H12N5O13P3 → pi c Phosphate + adp c ADP C10H12N5O10P2 + uAgla c UDP-N-acetylmuramoyl-L-alanyl-D-glutamyl-L-lysyl-D-alanyl-D-alanine  (cytosol)
   Genes: WP_014621682

326. pi c+ibcoa c→coa c+ib p c (PTAVAL__cytop)
   pi c Phosphate + ibcoa c Isobutyryl-CoA → ib p c Isobutyryl phosphate + coa c Coenzyme A  (cytosol)
   Genes: WP_014621423

327. 3mob c+coa c+nad c→co2 c+nadh c+ibcoa c (OIVD2__cytop), EC 1.2.1.25
   3mob c 3-Methyl-2-oxobutanoate + nad c Nicotinamide adenine dinucleotide + coa c Coenzyme A → nadh c Nicotinamide adenine dinucleotide - reduced + ibcoa c Isobutyryl-CoA + co2 c CO2 CO2  (cytosol)
   Genes: WP_014621373 and WP_011680602 and WP_011681081

328. glyald c+h2o c+nad c⇌glyc R c+2.0h c+nadh c (GLYALDDr__cytop), EC 1.2.1.3
   glyald c D-Glyceraldehyde + nad c Nicotinamide adenine dinucleotide + h2o c H2O H2O ⇌ 2 h c H+ + nadh c Nicotinamide adenine dinucleotide - reduced + glyc R c (R)-Glycerate  (cytosol)
   Genes: WP_014622019

329. 2h3oppan c+h c+nadh c⇌glyc R c+nad c (TRSARr__cytop), EC 1.1.1.60
   h c H+ + nadh c Nicotinamide adenine dinucleotide - reduced + 2h3oppan c 2-Hydroxy-3-oxopropanoate ⇌ glyc R c (R)-Glycerate + nad c Nicotinamide adenine dinucleotide  (cytosol)

330. atp c+glyc R c→3pg c+adp c (GLYCK_1__cytop)
   glyc R c (R)-Glycerate + atp c ATP C10H12N5O13P3 → adp c ADP C10H12N5O10P2 + 3pg c 3-Phospho-D-glycerate  (cytosol)
   Genes: WP_041829155

331. 2pg c⇌3pg c (PGM__cytop), EC 5.4.2.1, 5.4.2.12, 5.4.2.11
   2pg c D-Glycerate 2-phosphate ⇌ 3pg c 3-Phospho-D-glycerate  (cytosol)
   Genes: WP_014608311 or WP_014621580 or WP_011226622

332. 3pg c+nad c→3php c+h c+nadh c (PGCD__cytop), EC 1.1.1.95
   nad c Nicotinamide adenine dinucleotide + 3pg c 3-Phospho-D-glycerate → h c H+ + nadh c Nicotinamide adenine dinucleotide - reduced + 3php c 3-Phosphohydroxypyruvate  (cytosol)
   Genes: WP_014621285

333. 3php c+atp c→adp c+h c+pser L c (SRK__cytop)
   3php c 3-Phosphohydroxypyruvate + atp c ATP C10H12N5O13P3 → pser L c O-Phospho-L-serine + adp c ADP C10H12N5O10P2 + h c H+  (cytosol)
   Genes: WP_037622974

334. h2o c+uacgam c⇌acmana c+h c+udp c (UAG2EMA__cytop), EC 5.1.3.14, 3.2.1.183, 5.1.3.7
   uacgam c UDP-N-acetyl-D-glucosamine + h2o c H2O H2O ⇌ acmana c N-Acetyl-D-mannosamine + h c H+ + udp c UDP C9H11N2O12P2  (cytosol)
   Genes: WP_002886340 or WP_002885874 or WP_002885820

335. acnam c⇌acmana c+pyr c (ACNML__cytop), EC 4.1.3.3
   acnam c N-Acetylneuraminate ⇌ acmana c N-Acetyl-D-mannosamine + pyr c Pyruvate  (cytosol)
   Genes: WP_011681525

336. acmana c+atp c→acmanap c+adp c (AMANK_1__cytop)
   acmana c N-Acetyl-D-mannosamine + atp c ATP C10H12N5O13P3 → adp c ADP C10H12N5O10P2 + acmanap c N-Acetyl-D-mannosamine 6-phosphate  (cytosol)
   Genes: WP_011680670

337. atp c+hco3 c+pyr c→adp c+h c+oaa c+pi c (PC__cytop), EC 6.4.1.1
   pyr c Pyruvate + atp c ATP C10H12N5O13P3 + hco3 c Bicarbonate → pi c Phosphate + adp c ADP C10H12N5O10P2 + h c H+ + oaa c Oxaloacetate  (cytosol)

338. 1pyr5c c+h c+nadh c→nad c+pro L c (P5CR2__cytop)
   h c H+ + nadh c Nicotinamide adenine dinucleotide - reduced + 1pyr5c c 1-Pyrroline-5-carboxylate → pro L c L-Proline + nad c Nicotinamide adenine dinucleotide  (cytosol)
   Genes: WP_011681731

339. 3c2hmp c+nad c→3c4mop c+h c+nadh c (IPMD__cytop), EC 1.1.1.85
   3c2hmp c 3-Carboxy-2-hydroxy-4-methylpentanoate + nad c Nicotinamide adenine dinucleotide → h c H+ + nadh c Nicotinamide adenine dinucleotide - reduced + 3c4mop c 3-Carboxy-4-methyl-2-oxopentanoate  (cytosol)
   Genes: WP_014622016 or WP_002947785

340. 2.0h c+h2o c+urea c⇌co2 c+2.0nh4 c (UREA__cytop), EC 3.5.1.5
   2 h c H+ + urea c Urea CH4N2O + h2o c H2O H2O ⇌ co2 c CO2 CO2 + 2 nh4 c Ammonium  (cytosol)
   Genes: (WP_011681732 and WP_014608174 and WP_014621297 and WP_011680832) or (WP_011681207 and WP_014621827 and WP_014621341)

341. atp c+nh4 c+utp c→adp c+ctp c+2.0h c+pi c (CTPS1__cytop), EC 6.3.4.2
   utp c UTP C9H11N2O15P3 + atp c ATP C10H12N5O13P3 + nh4 c Ammonium → pi c Phosphate + adp c ADP C10H12N5O10P2 + 2 h c H+ + ctp c CTP C9H12N3O14P3  (cytosol)
   Genes: WP_014621493

342. 0.66atp c+0.2ctp c+0.32gtp c+0.4h2o c+0.22utp c→0.4adp c+0.4h c+0.4pi c+ppi c+0.01RNA LLA c (RNAS_LLA__cytop)
   0.22 utp c UTP C9H11N2O15P3 + 0.2 ctp c CTP C9H12N3O14P3 + 0.66 atp c ATP C10H12N5O13P3 + 0.4 h2o c H2O H2O + 0.32 gtp c GTP C10H12N5O14P3 → 0.4 pi c Phosphate + 0.4 adp c ADP C10H12N5O10P2 + 0.4 h c H+ + 0.01 RNA LLA c RNA biosynthesis lactis + ppi c Diphosphate  (cytosol)

343. h c+malACP c+octACP c→ACP c+co2 c+3ovegACP c (3OAS200__cytop)
   h c H+ + malACP c Malonyl-[acyl-carrier protein] + octACP c Octodecanoyl-ACP → co2 c CO2 CO2 + ACP c Acyl carrier protein + 3ovegACP c 3-Oxo-veganoyl-ACP  (cytosol)
   Genes: WP_011681314 and WP_011226161

344. h c+malACP c+malmeACP c→ACP c+co2 c+skgmeACP c (MALACPD__cytop)
   h c H+ + malACP c Malonyl-[acyl-carrier protein] + malmeACP c Malonyl-ACP methyl ester → co2 c CO2 CO2 + ACP c Acyl carrier protein + skgmeACP c 3-Ketoglutaryl-ACP methyl ester  (cytosol)
   Genes: WP_011681314 and WP_011226161

345. 4ppcys c+h c→co2 c+pan4p c (PPCDC__cytop), EC 4.1.1.36
   h c H+ + 4ppcys c N-((R)-4-Phosphopantothenoyl)-L-cysteine → pan4p c Pantetheine 4'-phosphate + co2 c CO2 CO2  (cytosol)
   Genes: WP_011681427 or WP_014608655

346. h c+malACP c+9mdACP c→ACP c+co2 c+11m3odACP c (9MDAM__cytop)
   h c H+ + 9mdACP c 9-methyl-decanoyl-ACP + malACP c Malonyl-[acyl-carrier protein] → co2 c CO2 CO2 + ACP c Acyl carrier protein + 11m3odACP c 11-methyl-3-oxo-dodecanoyl-ACP  (cytosol)
   Genes: WP_011681314 and WP_011226161

347. h c+malACP c+7moACP c→ACP c+co2 c+9m3odACP c (7MOACA__cytop)
   h c H+ + malACP c Malonyl-[acyl-carrier protein] + 7moACP c 7-methyl-octanoyl-ACP → co2 c CO2 CO2 + ACP c Acyl carrier protein + 9m3odACP c 9-methyl-3-oxo-decanoyl-ACP  (cytosol)
   Genes: WP_011681314 and WP_011226161

348. 3mob c+h c+nadh c⇌nad c+2h3mb c (2H3MBDH__cytop)
   h c H+ + nadh c Nicotinamide adenine dinucleotide - reduced + 3mob c 3-Methyl-2-oxobutanoate ⇌ 2h3mb c 2 hydroxy 3 methyl butanoate + nad c Nicotinamide adenine dinucleotide  (cytosol)
   Genes: WP_014621967

349. acald c+h2o c+nad c→ac c+2.0h c+nadh c (ALDD2x__cytop), EC 1.2.1.5, 1.2.1.3
   acald c Acetaldehyde + nad c Nicotinamide adenine dinucleotide + h2o c H2O H2O → ac c Acetate + 2 h c H+ + nadh c Nicotinamide adenine dinucleotide - reduced  (cytosol)
   Genes: WP_014622019

350. 2dhp c+h c+nadph c→nadp c+pant R c (DPR__cytop), EC 1.1.1.169
   h c H+ + nadph c Nicotinamide adenine dinucleotide phosphate - reduced + 2dhp c 2-Dehydropantoate → nadp c Nicotinamide adenine dinucleotide phosphate + pant R c (R)-Pantoate  (cytosol)
   Genes: WP_014621967

351. h c+nadph c+ribflv c→nadp c+ribflvRD c (FLVR_1__cytop), EC 1.5.1.30, 1.5.1.41
   h c H+ + nadph c Nicotinamide adenine dinucleotide phosphate - reduced + ribflv c Riboflavin C17H20N4O6 → nadp c Nicotinamide adenine dinucleotide phosphate + ribflvRD c Reduced riboflavin C17H22N4O6  (cytosol)
   Genes: WP_014608186

352. h c+malACP c+8mcACP c→ACP c+co2 c+10m3ouACP c (8MNAMC__cytop)
   h c H+ + malACP c Malonyl-[acyl-carrier protein] + 8mcACP c 8-methyl-nonanoyl-ACP → 10m3ouACP c 10-methyl-3-oxo-undecanoyl-ACP + co2 c CO2 CO2 + ACP c Acyl carrier protein  (cytosol)
   Genes: WP_011681314 and WP_011226161

353. co2 c+h2o c⇌h c+hco3 c (HCO3E__cytop), EC 4.2.1.1
   co2 c CO2 CO2 + h2o c H2O H2O ⇌ h c H+ + hco3 c Bicarbonate  (cytosol)

354. etoh c+nad c⇌acald c+h c+nadh c (ALCD2x__cytop), EC 1.1.1.71, 1.1.1.1
   etoh c Ethanol + nad c Nicotinamide adenine dinucleotide ⇌ acald c Acetaldehyde + h c H+ + nadh c Nicotinamide adenine dinucleotide - reduced  (cytosol)
   Genes: WP_011681500

355. acald c+h c+nadh c⇌etoh c+nad c (ALCD2ir__cytop), EC 1.1.1.71, 1.1.1.1
   acald c Acetaldehyde + h c H+ + nadh c Nicotinamide adenine dinucleotide - reduced ⇌ etoh c Ethanol + nad c Nicotinamide adenine dinucleotide  (cytosol)
   Genes: WP_011681500

356. histd c+nad c→h c+nadh c+htdol L c (LHISO__cytop)
   histd c L-Histidinol + nad c Nicotinamide adenine dinucleotide → h c H+ + nadh c Nicotinamide adenine dinucleotide - reduced + htdol L c L-Histidinal  (cytosol)
   Genes: WP_011225263

357. 26dap M c+h c→co2 c+lys L c (DAPDC__cytop), EC 4.1.1.20
   h c H+ + 26dap M c Meso-2,6-Diaminoheptanedioate → co2 c CO2 CO2 + lys L c L-Lysine  (cytosol)
   Genes: WP_014621549 or WP_014621046

358. atp c+lys L c+uamag c→adp c+h c+pi c+uGgl c (UAAGLS2__cytop), EC 6.3.2.7
   lys L c L-Lysine + atp c ATP C10H12N5O13P3 + uamag c UDP-N-acetylmuramoyl-L-alanyl-D-glutamate → pi c Phosphate + adp c ADP C10H12N5O10P2 + h c H+ + uGgl c UDP-N-acetylmuramoyl-L-alanyl-gamma-D-glutamyl-L-lysine  (cytosol)
   Genes: WP_014621370

359. 3.0h c+malACP c+2.0nadph c+behenACP c→ACP c+co2 c+h2o c+2.0nadp c+lgnACP c (FASC240ACP__cytop)
   3 h c H+ + 2 nadph c Nicotinamide adenine dinucleotide phosphate - reduced + malACP c Malonyl-[acyl-carrier protein] + behenACP c Docosanoyl-ACP (n-C22:0) → co2 c CO2 CO2 + ACP c Acyl carrier protein + 2 nadp c Nicotinamide adenine dinucleotide phosphate + h2o c H2O H2O + lgnACP c Tetracosanoyl-ACP (n-C24:0)  (cytosol)
   Genes: (WP_014621118 and WP_014621930 and WP_011227545) or (WP_002946490 and WP_041828975 and WP_011226161 and WP_014621930)

360. h c+malACP c+6mhACP c→ACP c+co2 c+8m3oxACP c (6MHACPA__cytop)
   6mhACP c 6-methyl-heptanoyl-ACP + h c H+ + malACP c Malonyl-[acyl-carrier protein] → co2 c CO2 CO2 + ACP c Acyl carrier protein + 8m3oxACP c 8-methyl-3-oxo-nonanoyl-ACP  (cytosol)
   Genes: WP_011681314 and WP_011226161

361. pi c+rnam c⇌h c+ncam c+r1p c (PNP__cytop), EC 2.4.2.1
   pi c Phosphate + rnam c N Ribosylnicotinamide C11H15N2O5 ⇌ ncam c Nicotinamide + h c H+ + r1p c Alpha-D-Ribose 1-phosphate  (cytosol)
   Genes: WP_002953535

362. 2.0h c+2.0nadh c+o2 c⇌2.0h2o c+2.0nad c (NOX2__cytop)
   2 h c H+ + 2 nadh c Nicotinamide adenine dinucleotide - reduced + o2 c O2 O2 → 2 nad c Nicotinamide adenine dinucleotide + 2 h2o c H2O H2O  (cytosol)
   Genes: WP_014621021 Closed in the default model.

363. atp c+nad c→adp c+h c+nadp c (NADK__cytop), EC 2.7.1.23
   nad c Nicotinamide adenine dinucleotide + atp c ATP C10H12N5O13P3 → adp c ADP C10H12N5O10P2 + h c H+ + nadp c Nicotinamide adenine dinucleotide phosphate  (cytosol)
   Genes: WP_014621214

364. h c+mercppyr c+nadh c⇌nad c+mercplac c (MCLORi__cytop), EC 1.1.1.27
   h c H+ + nadh c Nicotinamide adenine dinucleotide - reduced + mercppyr c Mercaptopyruvate ⇌ mercplac c 3-Mercaptolactate + nad c Nicotinamide adenine dinucleotide  (cytosol)
   Genes: WP_155105326 or WP_014621062

365. h2o c+nad c⇌amp c+nmn c (NADDPp_1__cytop)
   nad c Nicotinamide adenine dinucleotide + h2o c H2O H2O ⇌ amp c AMP C10H12N5O7P + nmn c NMN C11H14N2O8P  (cytosol)
   Genes: WP_011680864

366. h2o c+nmn c→pi c+rnam c (NMNHYD__cytop), EC 3.1.3.5
   nmn c NMN C11H14N2O8P + h2o c H2O H2O → pi c Phosphate + rnam c N Ribosylnicotinamide C11H15N2O5  (cytosol)
   Genes: WP_011681278

367. h2o c+thrp c⇌pi c+thr L c (PTHRP__cytop)
   h2o c H2O H2O + thrp c L-Threonine O-3-phosphate ⇌ pi c Phosphate + thr L c L-Threonine  (cytosol)
   Genes: WP_011680721

368. pi c+xtsn c⇌r1p c+xan c (PUNP7__cytop), EC 2.4.2.1
   pi c Phosphate + xtsn c Xanthosine ⇌ r1p c Alpha-D-Ribose 1-phosphate + xan c Xanthine  (cytosol)
   Genes: WP_002887058

369. r1p c⇌r5p c (PPM__cytop), EC 5.4.2.7, 5.4.2.2
   r1p c Alpha-D-Ribose 1-phosphate ⇌ r5p c Alpha-D-Ribose 5-phosphate  (cytosol)
   Genes: WP_041828985

370. r5p c+ura c→h2o c+psd5p c (YUMPS_copy1__cytop)
   r5p c Alpha-D-Ribose 5-phosphate + ura c Uracil → psd5p c Pseudouridine 5 phosphate C9H11N2O9P + h2o c H2O H2O  (cytosol)
   Genes: WP_002948994 or WP_011681265 or WP_014622066 or WP_014608803 or WP_002887520 or WP_002948595 or WP_014622052 or WP_011680824

371. r5p c+ura c⇌h2o c+psd5p c (YUMPS_copy2__cytop)
   r5p c Alpha-D-Ribose 5-phosphate + ura c Uracil ⇌ psd5p c Pseudouridine 5 phosphate C9H11N2O9P + h2o c H2O H2O  (cytosol)
   Genes: WP_002948994 or WP_011681265 or WP_014622066 or WP_014608803 or WP_002887520 or WP_002948595 or WP_014622052 or WP_011680824

372. r5p c⇌ru5p D c (RPI__cytop), EC 5.3.1.6
   r5p c Alpha-D-Ribose 5-phosphate ⇌ ru5p D c D-Ribulose 5-phosphate  (cytosol)
   Genes: WP_014608546

373. ru5p D c⇌xu5p D c (RPE__cytop), EC 5.1.3.1
   ru5p D c D-Ribulose 5-phosphate ⇌ xu5p D c D-Xylulose 5-phosphate  (cytosol)
   Genes: WP_002952954

374. e4p c+xu5p D c⇌f6p c+g3p c (TKT2__cytop), EC 2.2.1.1
   xu5p D c D-Xylulose 5-phosphate + e4p c D-Erythrose 4-phosphate ⇌ g3p c Glyceraldehyde 3-phosphate + f6p c D-Fructose 6-phosphate  (cytosol)
   Genes: WP_014608000

375. f6p c+gln L c→gam6p c+glu L c (GF6PTA__cytop), EC 2.6.1.16
   f6p c D-Fructose 6-phosphate + gln L c L-Glutamine → gam6p c D-Glucosamine 6-phosphate + glu L c L-Glutamate  (cytosol)
   Genes: WP_011226616

376. gam1p c⇌gam6p c (PGAMT__cytop), EC 5.4.2.10
   gam1p c D-Glucosamine 1-phosphate ⇌ gam6p c D-Glucosamine 6-phosphate  (cytosol)
   Genes: WP_014621124

377. gam6p c+h2o c→f6p c+nh4 c (G6PDA__cytop), EC 3.5.99.6
   gam6p c D-Glucosamine 6-phosphate + h2o c H2O H2O → f6p c D-Fructose 6-phosphate + nh4 c Ammonium  (cytosol)
   Genes: WP_014621445

378. atp c+f6p c→adp c+fdp c+h c (PFK__cytop), EC 2.7.1.11
   atp c ATP C10H12N5O13P3 + f6p c D-Fructose 6-phosphate → adp c ADP C10H12N5O10P2 + h c H+ + fdp c D-Fructose 1,6-bisphosphate  (cytosol)
   Genes: WP_002953561

379. fdp c+h2o c→f6p c+pi c (FBP__cytop), EC 3.1.3.11
   fdp c D-Fructose 1,6-bisphosphate + h2o c H2O H2O → pi c Phosphate + f6p c D-Fructose 6-phosphate  (cytosol)
   Genes: WP_002949330

380. man6p c⇌f6p c (MAN6PI__cytop), EC 5.3.1.8
   man6p c D-Mannose 6-phosphate ⇌ f6p c D-Fructose 6-phosphate  (cytosol)
   Genes: WP_014621781

381. g6p c⇌f6p c (PGI__cytop), EC 5.3.1.9
   g6p c D-Glucose 6-phosphate ⇌ f6p c D-Fructose 6-phosphate  (cytosol)
   Genes: WP_002946554

382. g6p B c⇌f6p c (G6PI3__cytop), EC 5.3.1.9
   g6p B c Beta D glucose 6 phosphate C6H11O9P ⇌ f6p c D-Fructose 6-phosphate  (cytosol)
   Genes: WP_002946554

383. adn c+pi c⇌ade c+r1p c (PUNP1__cytop), EC 2.4.2.1
   pi c Phosphate + adn c Adenosine ⇌ ade c Adenine + r1p c Alpha-D-Ribose 1-phosphate  (cytosol)
   Genes: WP_002887058 or WP_002953535

384. ade c+prpp c→amp c+ppi c (ADPT__cytop), EC 2.4.2.7, 2.4.2.8
   ade c Adenine + prpp c 5-Phospho-alpha-D-ribose 1-diphosphate → amp c AMP C10H12N5O7P + ppi c Diphosphate  (cytosol)
   Genes: WP_002948953

385. atp c+glu L c+thf c⇌adp c+h c+pi c+thfglu c (THFGLUS__cytop), EC 6.3.2.17
   glu L c L-Glutamate + thf c 5,6,7,8-Tetrahydrofolate + atp c ATP C10H12N5O13P3 ⇌ pi c Phosphate + adp c ADP C10H12N5O10P2 + h c H+ + thfglu c Tetrahydrofolyl Glu 2 C24H27N8O9  (cytosol)
   Genes: WP_011680748 or WP_002944491

386. h c+nadph c+17m3ohdACP c→nadp c+17m3hdACP c (17M3OHO__cytop)
   h c H+ + nadph c Nicotinamide adenine dinucleotide phosphate - reduced + 17m3ohdACP c 17-methyl-3-oxo-hexa-decanoyl-ACP → nadp c Nicotinamide adenine dinucleotide phosphate + 17m3hdACP c 17-methyl-3-hydroxy-hexa-decanoyl-ACP  (cytosol)
   Genes: WP_014621930

387. 17m3hdACP c→h2o c+17mthdeACP c (17M3HDEC__cytop)
   17m3hdACP c 17-methyl-3-hydroxy-hexa-decanoyl-ACP → 17mthdeACP c 17-methyl-trans-hexa-dec-2-enoyl-ACP + h2o c H2O H2O  (cytosol)
   Genes: WP_011227545

388. mal L c+nad c⇌h c+nadh c+oaa c (MDH__cytop), EC 1.1.1.299, 1.1.1.37
   nad c Nicotinamide adenine dinucleotide + mal L c L-Malate ⇌ h c H+ + nadh c Nicotinamide adenine dinucleotide - reduced + oaa c Oxaloacetate  (cytosol)
   Genes: WP_155105326 or WP_014621062

389. h c+nadph c+3oxdeacp c→nadp c+3hdeacp c (HDER4__cytop)
   h c H+ + nadph c Nicotinamide adenine dinucleotide phosphate - reduced + 3oxdeacp c 3 Oxodecanoyl acyl carrier protein → nadp c Nicotinamide adenine dinucleotide phosphate + 3hdeacp c 3R 3 Hydroxydecanoyl acyl carrier protein  (cytosol)
   Genes: WP_014621930

390. 3hdeacp c→h2o c+2tdeacp c (HDEHL4__cytop)
   3hdeacp c 3R 3 Hydroxydecanoyl acyl carrier protein → h2o c H2O H2O + 2tdeacp c Trans Dec 2 enoyl acyl carrier protein  (cytosol)
   Genes: WP_011227545

391. h c+malACP c+3mehacp c→ACP c+co2 c+7me3oxoacp c (5MHACC__cytop)
   h c H+ + 3mehacp c 5-methyl-hexanoyl-ACP + malACP c Malonyl-[acyl-carrier protein] → co2 c CO2 CO2 + ACP c Acyl carrier protein + 7me3oxoacp c 7-methyl-3-oxo-octanoyl-ACP  (cytosol)
   Genes: WP_011681314 and WP_011226161

392. h c+malacp c+octacp c→co2 c+3oxdeacp c+acp c (MCMAT4__cytop)
   h c H+ + octacp c Octanoyl acyl carrier protein + malacp_c_Malonyl acyl carrier protein → co2 c CO2 CO2 + 3oxdeacp c 3 Oxodecanoyl acyl carrier protein + acp c Acyl carrier Protein  (cytosol)
   Genes: WP_011226161

393. h c+hexACP c+malACP c→ACP c+co2 c+3oxocACP c (3OAS80_2__cytop)
   h c H+ + malACP c Malonyl-[acyl-carrier protein] + hexACP c Hexanoyl-ACP (n-C6:0ACP) → co2 c CO2 CO2 + 3oxocACP c 3-oxooctanoyl-acp + ACP c Acyl carrier protein  (cytosol)
   Genes: WP_011681314 and WP_011226161

394. h c+nadph c+3oxddacp c→nadp c+3hddacp c (HDDR5__cytop)
   h c H+ + nadph c Nicotinamide adenine dinucleotide phosphate - reduced + 3oxddacp c 3 Oxododecanoyl acyl carrier protein → nadp c Nicotinamide adenine dinucleotide phosphate + 3hddacp c 3 Hydroxydodecanoyl acyl carrier protein  (cytosol)
   Genes: WP_014621930

395. 3hddacp c→h2o c+2tddacp c (HDDHL5__cytop)
   3hddacp c 3 Hydroxydodecanoyl acyl carrier protein → 2tddacp c Trans Dodec 2 enoyl acyl carrier protein + h2o c H2O H2O  (cytosol)
   Genes: WP_011227545

396. 4.0h c+sufbcd 4fe4s c→4fe4s c+sufbcd c (S4FE4ST_copy1__cytop)
   4 h c H+ + sufbcd 4fe4s c SufBCD with bound [4Fe-4S] cluster → 4fe4s c [4Fe-4S] iron-sulfur cluster + sufbcd c SufBCD scaffold complex  (cytosol)
   Genes: WP_002949992 and WP_004197070 and WP_014621773 and WP_014608439 and WP_014621405 and WP_014608084 and WP_011680769 and WP_002887066 and WP_011681349 and WP_014621472 and WP_014621386

397. 2fe1s c+atp c+h2o c+sufbcd c+sufsesh c→adp c+5.0h c+pi c+sufbcd 2fe2s c+sufse c (S2FE2SR__cytop)
   2fe1s c [2Fe-1S] desulfurated iron-sulfur cluster + sufsesh c SufSE with bound sulfur + atp c ATP C10H12N5O13P3 + h2o c H2O H2O + sufbcd c SufBCD scaffold complex → pi c Phosphate + adp c ADP C10H12N5O10P2 + 5 h c H+ + sufse c SufSE sulfur acceptor complex + sufbcd 2fe2s c SufBCD with bound [2Fe-2S] cluster  (cytosol)
   Genes: WP_002949992 and WP_004197070 and WP_014607907 and WP_014621773 and WP_002885174 and WP_014608439 and WP_014621405 and WP_002887066 and WP_011681349 and WP_014621472 and WP_041829019 and WP_014621386

398. h c+malACP c+11mdACP c→ACP c+co2 c+13m3otdACP c (11MDAMCA__cytop)
   h c H+ + malACP c Malonyl-[acyl-carrier protein] + 11mdACP c 11-methyl-dodecanoyl-ACP → co2 c CO2 CO2 + ACP c Acyl carrier protein + 13m3otdACP c 13-methyl-3-oxo-tetra-decanoyl-ACP  (cytosol)
   Genes: WP_011681314 and WP_011226161

399. lac L c+nad c⇌h c+nadh c+pyr c (LDH_L__cytop), EC 1.1.1.27
   nad c Nicotinamide adenine dinucleotide + lac L c L-Lactate ⇌ h c H+ + nadh c Nicotinamide adenine dinucleotide - reduced + pyr c Pyruvate  (cytosol)
   Genes: WP_155105326 or WP_014621062